One subsystem of AGORA2 Klebsiella pneumoniae VAKPC252, a genome-scale metabolic model of Klebsiella pneumoniae VAKPC252, version 2.01: 29 reactions and 70 genes.
Reactions are grouped by the subsystem they have in other AGORA2 strains.

1. Aminoacetone:Oxygen Oxidoreductase (Deaminating) (Flavin-Containing), EC 1.4.3.21, 1.4.3.4, 1.4.3.6
   ammonioacetone + Water + O2 -> Hydrogen peroxide + methylglyoxal + Ammonium  (cytoplasm)
   Genes: HK40_RS00420

2. aspartate kinase, irreversible
   L-aspartate + ATP -> 4-Phospho-L-aspartate + ADP  (cytoplasm)
   Genes: HK40_RS11115 or HK40_RS18535 or HK40_RS20120 or WP_002883014.1 or HK40_RS20050

3. aspartate-semialdehyde dehydrogenase, EC 1.2.1.11
   L-Aspartate 4-semialdehyde + Nicotinamide adenine dinucleotide phosphate + hydrogenphosphate <-> 4-Phospho-L-aspartate + proton + Nicotinamide adenine dinucleotide phosphate - reduced  (cytoplasm)
   Genes: WP_002920570.1 or WP_002913227.1 or HK40_RS05890 or WP_002905425.1 or HK40_RS10950 or WP_002905425.1 or HK40_RS10950 or WP_002920570.1 or WP_002913227.1 or HK40_RS05890

4. Choline sulfate sulfohydrolase, EC 3.1.6.6
   Choline sulfate + Water -> Choline + proton + sulfate  (cytoplasm)
   Genes: HK40_RS02180

5. choline dehydrogenase, EC 1.1.1.-, 1.1.1.1
   Choline + Nicotinamide adenine dinucleotide -> betaine aldehyde + proton + Nicotinamide adenine dinucleotide - reduced  (cytoplasm)
   Genes: HK40_RS11245 or WP_004150827.1 or WP_004151164.1 or WP_020314595.1 or WP_004151427.1 or HK40_RS21840 or HK40_RS16420 or WP_002904422.1 or HK40_RS19295 or WP_004151585.1 or HK40_RS0127760 or HK40_RS25260 or WP_002886990.1 or WP_002901714.1 or HK40_RS24335 or HK40_RS17335 or WP_002901258.1

6. betaine-aldehyde dehydrogenase, EC 1.2.1.8
   betaine aldehyde + Water + Nicotinamide adenine dinucleotide -> glycine betaine + 2 proton + Nicotinamide adenine dinucleotide - reduced  (cytoplasm)
   Genes: HK40_RS11250

7. betaine-aldehyde dehydrogenase, EC 1.2.1.8
   betaine aldehyde + Water + Nicotinamide adenine dinucleotide phosphate -> glycine betaine + 2 proton + Nicotinamide adenine dinucleotide phosphate - reduced  (cytoplasm)
   Genes: HK40_RS11250

8. Creatine amidinohydrolase
   creatine + Water <-> Sarcosine + Urea  (cytoplasm)
   Genes: HK40_RS17110

9. homoserine dehydrogenase (NADH), EC 1.1.1.3
   L-homoserine + Nicotinamide adenine dinucleotide <-> L-Aspartate 4-semialdehyde + proton + Nicotinamide adenine dinucleotide - reduced  (cytoplasm)
   Genes: HK40_RS20120 or HK40_RS18535 or HK40_RS20120 or HK40_RS18535

10. homoserine dehydrogenase (NADPH), EC 1.1.1.3
   L-homoserine + Nicotinamide adenine dinucleotide phosphate <-> L-Aspartate 4-semialdehyde + proton + Nicotinamide adenine dinucleotide phosphate - reduced  (cytoplasm)
   Genes: HK40_RS20120 or HK40_RS18535 or HK40_RS20120 or HK40_RS18535

11. homoserine kinase, EC 2.7.1.39
   ATP + L-homoserine -> ADP + proton + O-phosphonato-L-homoserine(2-)  (cytoplasm)
   Genes: WP_002887853.1 or HK40_RS18540

12. Threonine Synthase, EC 4.2.3.1
   Water + O-phosphonato-L-homoserine(2-) -> hydrogenphosphate + L-threonine  (cytoplasm)
   Genes: WP_002887863.1 or HK40_RS18545

13. Threonine aldolase
   L-threonine -> Acetaldehyde + Glycine  (cytoplasm)
   Genes: HK40_RS04750 or WP_002896404.1

14. glycine-cleavage complex, EC 1.4.4.2
   Glycine + proton + Lipoylprotein -> S-Aminomethyldihydrolipoylprotein + Carbon dioxide  (cytoplasm)
   Genes: HK40_RS09990 or WP_002909092.1

15. glycine cleavage complex, EC 2.1.2.10
   S-Aminomethyldihydrolipoylprotein + 5,6,7,8-Tetrahydrofolate -> Dihydrolipolprotein + 5,10-Methylenetetrahydrofolate + Ammonium  (cytoplasm)
   Genes: (HK40_RS09980 and HK40_RS09985) or HK40_RS02220 or WP_004152007.1

16. glycine-cleavage complex, EC 1.8.1.4
   Dihydrolipolprotein + Nicotinamide adenine dinucleotide -> proton + Lipoylprotein + Nicotinamide adenine dinucleotide - reduced  (cytoplasm)
   Genes: (HK40_RS09990 and HK40_RS09985) or (unknown gene and HK40_RS09985 and unknown gene) or WP_004151782.1

17. glycine C-acetyltransferase irreversible
   Acetyl-CoA + Glycine -> L-2-amino-3-oxobutanoic acid + Coenzyme A  (cytoplasm)
   Genes: HK40_RS24660

18. L-threonine dehydrogenase, EC 1.1.1.103
   Nicotinamide adenine dinucleotide + L-threonine -> L-2-amino-3-oxobutanoic acid + proton + Nicotinamide adenine dinucleotide - reduced  (cytoplasm)
   Genes: WP_002922461.1 or HK40_RS24665 or HK40_RS24665 or WP_002922461.1

19. L-Threonine Deaminase, EC 4.3.1.19
   L-threonine -> 2-Oxobutanoate + Ammonium  (cytoplasm)
   Genes: HK40_RS07520 or HK40_RS18325

20. O-carbamoyl-L-serine ammonia-lyase (decarboxylating; pyruvate-forming)
   Water + proton + O-Carbamoyl-L-serine <-> Carbon dioxide + 2 Ammonium + Pyruvate  (cytoplasm)
   Genes: WP_004151445.1 or WP_002915259.1

21. serine-pyruvate aminotransferase, EC 2.6.1.51
   Pyruvate + L-serine <-> L-alanine + 3-hydroxypyruvate  (cytoplasm)
   Genes: HK40_RS10895 and HK40_RS10895

22. glycerate dehydrogenase, EC 1.1.1.29
   proton + 3-hydroxypyruvate + Nicotinamide adenine dinucleotide - reduced <-> D-glycerate + Nicotinamide adenine dinucleotide  (cytoplasm)
   Genes: WP_002901726.1 or WP_002901726.1

23. Glycerate dehydrogenase (NADP), EC 1.1.1.79, 1.1.1.81
   proton + 3-hydroxypyruvate + Nicotinamide adenine dinucleotide phosphate - reduced <-> D-glycerate + Nicotinamide adenine dinucleotide phosphate  (cytoplasm)
   Genes: WP_002901726.1 or WP_002901726.1

24. 3-Phospho-D-glycerateNAD+ 2-oxidoreductase, EC 1.1.1.95
   3-Phospho-D-glycerate + Nicotinamide adenine dinucleotide <-> 3-phosphonatooxypyruvate(3-) + proton + Nicotinamide adenine dinucleotide - reduced  (cytoplasm)
   Genes: WP_002916493.1 or HK40_RS02910 or HK40_RS09945 or HK40_RS17970 or HK40_RS17080

25. Phosphoserine Transaminase, EC 2.6.1.52
   3-phosphonatooxypyruvate(3-) + L-glutamate -> 2-Oxoglutarate + O-Phospho-L-serine  (cytoplasm)
   Genes: HK40_RS09625

26. Phosphoserine Phosphatase (L-Serine), EC 3.1.3.3
   Water + O-Phospho-L-serine -> hydrogenphosphate + L-serine  (cytoplasm)
   Genes: WP_002887797.1 or HK40_RS26420 or HK40_RS18455 or HK40_RS0127395

27. L-Serine hydro-lyase (adding homocysteine)
   Hydrogen sulfide + L-serine -> L-cysteine + Water  (cytoplasm)
   Genes: HK40_RS12540 or WP_004150913.1

28. glycine hydroxymethyltransferase
   L-serine + 5,6,7,8-Tetrahydrofolate -> Glycine + Water + 5,10-Methylenetetrahydrofolate  (cytoplasm)
   Genes: WP_002914027.1 or HK40_RS13240 or HK40_RS17880

29. d_Serine deaminase, EC 4.3.1.18
   D-serine -> Ammonium + Pyruvate  (cytoplasm)
   Genes: HK40_RS04305 or WP_002923300.1

Subsystem: Glycine, serine, alanine, and threonine metabolism